Sphingolipid Metabolism in Komagataella phaffii GS115
Subsystem of iFS670 (fjsaitua/RY-dFBA), a genome-scale metabolic model of Komagataella phaffii GS115. It holds 57 reactions and 13 genes.

reaction | equation | compartment | EC | gene rule | PMID
MIP2CS124_PP: mannose-inositol-P2-ceramide synthase ceramide-1, 24C, yeast-specific | phosphatidyl-1D-myo-inositol, yeast-specific + mannose-inositol phosphorylceramide, ceramide-1 (24C), yeast-specific -> 1,2-Diacylglycerol, yeast-specific + mannose-(inositol-P)2-ceramide, ceramide-1 (24C), yeast-specific | cytoplasm | - | PAS_chr3_0735 | -
MIP2C124PLC_PP: Mannose-inositol-P2-ceramide, ceramide-1 24C phospholipase C | H2O + mannose-(inositol-P)2-ceramide, ceramide-1 (24C), yeast-specific -> H+ + Ceramide-1 (Sphinganine:n-C24:0) + Mannose-(inositol-P)2 | cytoplasm | - | PAS_chr4_0866 | -
CERH124: Ceramide-1 hydroxylase 24C | H+ + NADPH + O2 + Ceramide-1 (Sphinganine:n-C24:0) -> H2O + NADP+ + Ceramide-2 (Phytosphingosine:n-C24:0) | cytoplasm | - | PAS_chr3_0425 | -
CERS324: Ceramide-3 synthase 24C | H+ + NADPH + O2 + Ceramide-2 (Phytosphingosine:n-C24:0) -> H2O + NADP+ + Ceramide-3 (Phytosphingosine:n-C24:0OH) | cytoplasm | - | PAS_chr3_0535 | -
IPCS324_PP: Inositol phosphorylceramide synthase ceramide-3, 24C, yeast-specific | phosphatidyl-1D-myo-inositol, yeast-specific + Ceramide-3 (Phytosphingosine:n-C24:0OH) -> 1,2-Diacylglycerol, yeast-specific + Inositol phosphorylceramide, ceramide-3 (24C), yeast-specific | cytoplasm | - | PAS_chr2-2_0330 | -
IPC324PLC_PP: inositol phosphorylceramide, ceramide-3 24C phospholipase C | H2O + Inositol phosphorylceramide, ceramide-3 (24C), yeast-specific -> H+ + Ceramide-3 (Phytosphingosine:n-C24:0OH) + 1D-myo-Inositol 1-phosphate | cytoplasm | - | PAS_chr4_0866 | -
IPCS224_PP: Inositol phosphorylceramide synthase ceramide-2, 24C, yeast-specific | phosphatidyl-1D-myo-inositol, yeast-specific + Ceramide-2 (Phytosphingosine:n-C24:0) -> 1,2-Diacylglycerol, yeast-specific + Inositol phosphorylceramide, ceramide-2 (24C), yeast-specific | cytoplasm | - | PAS_chr2-2_0330 | -
IPC224PLC_PP: inositol phosphorylceramide, ceramide-2 24C phospholipase C | H2O + Inositol phosphorylceramide, ceramide-2 (24C), yeast-specific -> H+ + Ceramide-2 (Phytosphingosine:n-C24:0) + 1D-myo-Inositol 1-phosphate | cytoplasm | - | PAS_chr4_0866 | -
CERS2'24: Ceramide-2' synthase 24C | H+ + NADPH + O2 + Ceramide-1 (Sphinganine:n-C24:0) -> H2O + NADP+ + Ceramide-2' (Sphinganine:n-C24:0OH) | cytoplasm | - | PAS_chr3_0535 | -
IPCS124_PP: Inositol phosphorylceramide synthase ceramide-1, 24C, yeast-specific | phosphatidyl-1D-myo-inositol, yeast-specific + Ceramide-1 (Sphinganine:n-C24:0) -> 1,2-Diacylglycerol, yeast-specific + Inositol phosphorylceramide, ceramide-1 (24C), yeast-specific | cytoplasm | - | PAS_chr2-2_0330 | -
IPC124PLC_PP: inositol phosphorylceramide, ceramide-1 24C phospholipase C | H2O + Inositol phosphorylceramide, ceramide-1 (24C), yeast-specific -> H+ + Ceramide-1 (Sphinganine:n-C24:0) + 1D-myo-Inositol 1-phosphate | cytoplasm | - | PAS_chr4_0866 | -
MIP2CS126_PP: mannose-inositol-P2-ceramide synthase ceramide-1, 26C, yeast-specific | phosphatidyl-1D-myo-inositol, yeast-specific + mannose-inositol phosphorylceramide, ceramide-1 (26C), yeast-specific -> 1,2-Diacylglycerol, yeast-specific + mannose-(inositol-P)2-ceramide, ceramide-1 (26C), yeast-specific | cytoplasm | - | PAS_chr3_0735 | -
MIP2C126PLC_PP: Mannose-inositol-P2-ceramide, ceramide-1 26C phospholipase C | H2O + mannose-(inositol-P)2-ceramide, ceramide-1 (26C), yeast-specific -> H+ + Ceramide-1 (Sphinganine:n-C26:0) + Mannose-(inositol-P)2 | cytoplasm | - | PAS_chr4_0866 | -
CERH126: Ceramide-1 hydroxylase 26C | H+ + NADPH + O2 + Ceramide-1 (Sphinganine:n-C26:0) -> H2O + NADP+ + Ceramide-2 (Phytosphingosine:n-C26:0) | cytoplasm | - | PAS_chr3_0425 | -
CERS326: Ceramide-3 synthase 26C | H+ + NADPH + O2 + Ceramide-2 (Phytosphingosine:n-C26:0) -> H2O + NADP+ + Ceramide-3 (Phytosphingosine:n-C26:0OH) | cytoplasm | - | PAS_chr3_0535 | -
IPCS326_PP: Inositol phosphorylceramide synthase ceramide-3, 26C, yeast-specific | phosphatidyl-1D-myo-inositol, yeast-specific + Ceramide-3 (Phytosphingosine:n-C26:0OH) -> 1,2-Diacylglycerol, yeast-specific + Inositol phosphorylceramide, ceramide-3 (26C), yeast-specific | cytoplasm | - | PAS_chr2-2_0330 | -
IPC326PLC_PP: inositol phosphorylceramide, ceramide-3 26C phospholipase C | H2O + Inositol phosphorylceramide, ceramide-3 (26C), yeast-specific -> H+ + Ceramide-3 (Phytosphingosine:n-C26:0OH) + 1D-myo-Inositol 1-phosphate | cytoplasm | - | PAS_chr4_0866 | -
IPCS226_PP: Inositol phosphoryceramide synthase ceramide-2, 26C, yeast-specific | phosphatidyl-1D-myo-inositol, yeast-specific + Ceramide-2 (Phytosphingosine:n-C26:0) -> 1,2-Diacylglycerol, yeast-specific + Inositol phosphorylceramide, ceramide-2 (26C), yeast-specific | cytoplasm | - | PAS_chr2-2_0330 | -
IPC226PLC_PP: inositol phosphorylceramide, ceramide-2 26C phospholipase C | H2O + Inositol phosphorylceramide, ceramide-2 (26C), yeast-specific -> H+ + Ceramide-2 (Phytosphingosine:n-C26:0) + 1D-myo-Inositol 1-phosphate | cytoplasm | - | PAS_chr4_0866 | -
CERS2'26: Ceramide-2' synthase 26C | H+ + NADPH + O2 + Ceramide-1 (Sphinganine:n-C26:0) -> H2O + NADP+ + Ceramide-2' (Sphinganine:n-C26:0OH) | cytoplasm | - | PAS_chr3_0535 | -
IPCS126_PP: Inositol phosphorylceramide synthase ceramide-1, 26C, yeast-specific | phosphatidyl-1D-myo-inositol, yeast-specific + Ceramide-1 (Sphinganine:n-C26:0) -> 1,2-Diacylglycerol, yeast-specific + Inositol phosphorylceramide, ceramide-1 (26C), yeast-specific | cytoplasm | - | PAS_chr2-2_0330 | -
IPC126PLC_PP: inositol phosphorylceramide, ceramide-1 26C phospholipase C | H2O + Inositol phosphorylceramide, ceramide-1 (26C), yeast-specific -> H+ + Ceramide-1 (Sphinganine:n-C26:0) + 1D-myo-Inositol 1-phosphate | cytoplasm | - | PAS_chr4_0866 | -
MIP2CS224_PP: mannose-inositol-P2-ceramide synthase ceramide-2, 26C, yeast specific | phosphatidyl-1D-myo-inositol, yeast-specific + mannose-inositol phosphorylceramide, ceramide-2 (24C), yeast-specific -> 1,2-Diacylglycerol, yeast-specific + mannose-(inositol-P)2-ceramide, ceramide-2 (24C), yeast-specific | cytoplasm | - | PAS_chr3_0735 | -
MIP2C224PLC_PP: Mannose-inositol-P2-ceramide, ceramide-2 24C phospholipase C | H2O + mannose-(inositol-P)2-ceramide, ceramide-2 (24C), yeast-specific -> H+ + Ceramide-2 (Phytosphingosine:n-C24:0) + Mannose-(inositol-P)2 | cytoplasm | - | PAS_chr4_0866 | -
MIP2CS226_PP: mannose-inositol-P2-ceramide synthase ceramide-2, 24C, yeast-specific | phosphatidyl-1D-myo-inositol, yeast-specific + mannose-inositol phosphorylceramide, ceramide-2 (26C), yeast-specific -> 1,2-Diacylglycerol, yeast-specific + mannose-(inositol-P)2-ceramide, ceramide-2 (26C), yeast-specific | cytoplasm | - | PAS_chr3_0735 | -
MIP2C226PLC_PP: Mannose-inositol-P2-ceramide, ceramide-2 26C phospholipase C | H2O + mannose-(inositol-P)2-ceramide, ceramide-2 (26C), yeast-specific -> H+ + Ceramide-2 (Phytosphingosine:n-C26:0) + Mannose-(inositol-P)2 | cytoplasm | - | PAS_chr4_0866 | -
MIP2CS324_PP: mannose-inositol-P2-ceramide synthase ceramide-3, 24C, yeast specific | phosphatidyl-1D-myo-inositol, yeast-specific + mannose-inositol phosphorylceramide, ceramide-3 (24C), yeast-specific -> 1,2-Diacylglycerol, yeast-specific + mannose-(inositol-P)2-ceramide, ceramide-3 (24C), yeast-specific | cytoplasm | - | PAS_chr3_0735 | -
MIP2C324PLC_PP: Mannose-inositol-P2-ceramide, ceramide-3 24C phospholipase C | H2O + mannose-(inositol-P)2-ceramide, ceramide-3 (24C), yeast-specific -> H+ + Ceramide-3 (Phytosphingosine:n-C24:0OH) + Mannose-(inositol-P)2 | cytoplasm | - | PAS_chr4_0866 | -
MIP2CS326_PP: mannose-inositol-P2-ceramide synthase ceramide-3, 26C, yeast-specific | phosphatidyl-1D-myo-inositol, yeast-specific + mannose-inositol phosphorylceramide, ceramide-3 (26C) -> 1,2-Diacylglycerol, yeast-specific + mannose-(inositol-P)2-ceramide, ceramide-3 (26C), yeast-specific | cytoplasm | - | PAS_chr3_0735 | -
MIP2C326PLC_PP: Mannose-inositol-P2-ceramide, ceramide-3 26C phospholipase C | H2O + mannose-(inositol-P)2-ceramide, ceramide-3 (26C), yeast-specific -> H+ + Ceramide-3 (Phytosphingosine:n-C26:0OH) + Mannose-(inositol-P)2 | cytoplasm | - | PAS_chr4_0866 | -
MIPC124PLC_PP: Mannose-inositol phosphorylceramide, ceramide-1 24C phospholipase C | H2O + mannose-inositol phosphorylceramide, ceramide-1 (24C), yeast-specific -> H+ + Ceramide-1 (Sphinganine:n-C24:0) + mannose-1D-myo-Inositol 1-phosphate | cytoplasm | - | PAS_chr4_0866 | -
MIPC126PLC_PP: Mannose-inositol phosphorylceramide, ceramide-1 26C phospholipase C | H2O + mannose-inositol phosphorylceramide, ceramide-1 (26C), yeast-specific -> H+ + Ceramide-1 (Sphinganine:n-C26:0) + mannose-1D-myo-Inositol 1-phosphate | cytoplasm | - | PAS_chr4_0866 | -
MIPC224PLC_PP: Mannose-inositol phosphorylceramide, ceramide-2 24C phospholipase C | H2O + mannose-inositol phosphorylceramide, ceramide-2 (24C), yeast-specific -> H+ + Ceramide-2 (Phytosphingosine:n-C24:0) + mannose-1D-myo-Inositol 1-phosphate | cytoplasm | - | PAS_chr4_0866 | -
MIPC226PLC_PP: Mannose-inositol phosphorylceramide, ceramide-2 26C phospholipase C | H2O + mannose-inositol phosphorylceramide, ceramide-2 (26C), yeast-specific -> H+ + Ceramide-2 (Phytosphingosine:n-C26:0) + mannose-1D-myo-Inositol 1-phosphate | cytoplasm | - | PAS_chr4_0866 | -
MIPC324PLC_PP: Mannose-inositol phosphorylceramide, ceramide-3 24C phospholipase C | H2O + mannose-inositol phosphorylceramide, ceramide-3 (24C), yeast-specific -> H+ + Ceramide-3 (Phytosphingosine:n-C24:0OH) + mannose-1D-myo-Inositol 1-phosphate | cytoplasm | - | PAS_chr4_0866 | -
MIPC326PLC_PP: Mannose-inositol phosphorylceramide, ceramide-3 26C phospholipase C | H2O + mannose-inositol phosphorylceramide, ceramide-3 (26C) -> H+ + Ceramide-3 (Phytosphingosine:n-C26:0OH) + mannose-1D-myo-Inositol 1-phosphate | cytoplasm | - | PAS_chr4_0866 | -
SBPP1er: sphingoid base-phosphate phosphatase sphinganine 1-phosphatase, endoplasmic reticulum | H2O + Sphinganine 1-phosphate -> Sphinganine + Phosphate | endoplasmic_reticulum | 3.1.3, 3.1.3.-, 3.1.3.4 | PAS_chr3_0597 | -
CERS124er: Ceramide-1 synthase 24C, endoplasmic reticular | Sphinganine + tetracosanoyl-CoA (n-C24:0CoA) -> H+ + Ceramide-1 (Sphinganine:n-C24:0) + CoA | endoplasmic_reticulum | - | PAS_chr1-1_0358 or PAS_chr2-2_0252 | -
CERASE124er: alkaline ceramidase ceramide-1, endoplasmic reticulum | H+ + Ceramide-1 (Sphinganine:n-C24:0) + CoA -> Sphinganine + tetracosanoyl-CoA (n-C24:0CoA) | endoplasmic_reticulum | - | PAS_chr2-2_0252 | -
CERS126er: Ceramide-1 synthase 26C, endoplasmic reticular | Sphinganine + Hexacosanoyl-CoA (n-C26:0CoA) -> H+ + CoA + Ceramide-1 (Sphinganine:n-C26:0) | endoplasmic_reticulum | - | PAS_chr1-1_0358 or PAS_chr2-2_0252 | -
CERASE126er: alkaline ceramidase ceramide-1, endoplasmic reticulum | H+ + CoA + Ceramide-1 (Sphinganine:n-C26:0) -> Sphinganine + Hexacosanoyl-CoA (n-C26:0CoA) | endoplasmic_reticulum | - | PAS_chr2-2_0252 | -
CERS226er: Ceramide-2 synthase 26C, endoplasmic reticular | Hexacosanoyl-CoA (n-C26:0CoA) + Phytosphingosine -> H+ + CoA + Ceramide-2 (Phytosphingosine:n-C26:0) | endoplasmic_reticulum | - | PAS_chr1-1_0358 or PAS_chr2-2_0252 | -
CERASE226er: alkaline ceramidase ceramide-2, endoplasmic reticulum | H+ + CoA + Ceramide-2 (Phytosphingosine:n-C26:0) -> Hexacosanoyl-CoA (n-C26:0CoA) + Phytosphingosine | endoplasmic_reticulum | - | PAS_chr2-2_0252 | -
CERS224er: Ceramide-2 synthase 24C, endoplasmic reticular | tetracosanoyl-CoA (n-C24:0CoA) + Phytosphingosine -> H+ + CoA + Ceramide-2 (Phytosphingosine:n-C24:0) | endoplasmic_reticulum | - | PAS_chr1-1_0358 or PAS_chr2-2_0252 | -
CERASE224er: alkaline ceramidase ceramide-2, endoplasmic reticulum | H+ + CoA + Ceramide-2 (Phytosphingosine:n-C24:0) -> tetracosanoyl-CoA (n-C24:0CoA) + Phytosphingosine | endoplasmic_reticulum | - | PAS_chr2-2_0252 | -
SBPP2er: sphingoid base-phosphate phosphatase phytosphingosine 1-phosphate, endoplasmic reticulum | H2O + Phytosphingosine 1-phosphate -> Phytosphingosine + Phosphate | endoplasmic_reticulum | 3.1.3 | PAS_chr3_0597 | -
SERPT: serine C-palmitoyltransferase | H+ + Palmitoyl-CoA (n-C16:0CoA) + L-Serine -> 3-Dehydrosphinganine + CO2 + CoA | cytoplasm | 2.3.1.50 | PAS_FragB_0040 and PAS_chr3_0733 | -
3DSPHR: 3-Dehydrosphinganine reductase | H+ + 3-Dehydrosphinganine + NADPH -> NADP+ + Sphinganine | cytoplasm | 1.1.1.102 | PAS_chr1-4_0149 | -
CERS124: Ceramide-1 synthase 24C | Sphinganine + tetracosanoyl-CoA (n-C24:0CoA) -> H+ + CoA + Ceramide-1 (Sphinganine:n-C24:0) | cytoplasm | - | PAS_chr1-1_0358 | -
CERS126: Ceramide-1 synthase 26C | Sphinganine + Hexacosanoyl-CoA (n-C26:0CoA) -> H+ + CoA + Ceramide-1 (Sphinganine:n-C26:0) | cytoplasm | - | PAS_chr1-1_0358 | -
PSPHS: Phytosphingosine synthesis | H+ + NADPH + Sphinganine + O2 -> H2O + NADP+ + Phytosphingosine | cytoplasm | 1.14.13.169 | PAS_chr3_0425 | -
CERS224: Ceramide-2 synthase 24C | tetracosanoyl-CoA (n-C24:0CoA) + Phytosphingosine -> H+ + CoA + Ceramide-2 (Phytosphingosine:n-C24:0) | cytoplasm | - | PAS_chr1-1_0358 | -
CERS226: Ceramide-2 synthase 26C | Hexacosanoyl-CoA (n-C26:0CoA) + Phytosphingosine -> H+ + CoA + Ceramide-2 (Phytosphingosine:n-C26:0) | cytoplasm | - | PAS_chr1-1_0358 | -
SLCBK2: sphingolipid long chain base kinase phytosphingosine | ATP + Phytosphingosine -> H+ + ADP + Phytosphingosine 1-phosphate | cytoplasm | 2.7.1.91 | PAS_chr3_0399 | -
PSPHPL: phytosphingosine phosphate lyase | Phytosphingosine 1-phosphate -> Ethanolamine phosphate + 2-Hydroxy-hexadecanal | cytoplasm | 4.1.2.27 | PAS_chr4_0598 | -
SLCBK1: sphingolipid long chain base kinase sphinganine | Sphinganine + ATP -> H+ + ADP + Sphinganine 1-phosphate | cytoplasm | 2.7.1.91 | PAS_chr3_0399 | -
SPHPL: sphinganine phosphate lyase | Sphinganine 1-phosphate -> Ethanolamine phosphate + Hexadecanal | cytoplasm | 4.1.2.27 | PAS_chr4_0598 | -